Streptomycin biosynthesis in Thermotoga lettingae (strain ATCC BAA-301 / DSM 14385 / TMO)
Subsystem of Path2Models BMID000000141493, a genome-scale metabolic model of Thermotoga lettingae (strain ATCC BAA-301 / DSM 14385 / TMO). It holds 3 reactions and 7 genes.
The model assigns no subsystems; reactions are grouped by the KEGG pathway of their KEGG reaction, so a group may be only a fragment of its pathway. Arrows are two-way because the pipeline did not curate directions.

reaction | equation | compartment | EC | gene rule | PMID
MNXR2720_i: ATP:D-glucose 6-phosphotransferase | H(+) + beta-D-glucose 6-phosphate(2-) + ADP <=> ATP + D-glucopyranose | intracellular | 2.7.1.1, 2.7.1.2 | Tlet_0104 or Tlet_0220 or Tlet_0610 | -
MNXR3546_i: 1D-myo-Inositol 3-phosphate phosphohydrolase | H2O + 1D-myo-inositol 3-phosphate(2-) <=> myo-inositol + phosphate | intracellular | 3.1.3.25 | Tlet_1739 or Tlet_2048 | -
MNXR31449_i: dTTP:alpha-D-glucose-1-phosphate thymidylyltransferase | H(+) + diphosphate(3-) + dTDP-alpha-D-glucose <=> H(+) + dTTP(3-) + alpha-D-glucose 1-phosphate(2-) | intracellular | 2.7.7.24, 2.7.7.33 | Tlet_0303 or MetaCyc_GI64_307_MONOMER | -

Genes: Tlet_0104, Tlet_0220, Tlet_0610, Tlet_1739, Tlet_2048, Tlet_0303, MetaCyc_GI64_307_MONOMER